Gut microbiome atlas model msp_1628: Fructose and mannose metabolism
Organism: Lachnoclostridium sp. An118 (metagenomic species pangenome msp_1628)
5 reactions.
The model file names no subsystems; reactions are grouped by the subsystem or pathway that their identifiers have in BiGG, VMH, KEGG or MetaCyc, so a group may be only a fragment of its pathway.

reaction | equation | compartment | EC | gene rule | PMID
rxn00634: D-Glucitol:NAD+ 2-oxidoreductase | NAD + Sorbitol <-> NADH + H+ + D-Fructose | cytosol | 1.1.1.14, 1.1.1.15 | - | -
rxn01761: L-Rhamnose ketol-isomerase | L-Rhamnose <-> L-Rhamnulose | cytosol | 5.3.1.14 | - | -
rxn02161: ATP:L-rhamnulose 1-phosphotransferase | ATP + L-Rhamnulose <-> ADP + L-Rhamnulose 1-phosphate | cytosol | 2.7.1.5 | - | -
rxn01870: D-Fructose 1-phosphate D-glyceraldehyde-3-phosphate-lyase | D-fructose-1-phosphate -> Glycerone-phosphate + D-Glyceraldehyde | cytosol | 4.1.2.13 | - | -
rxn00780: ATP:D-glyceraldehyde 3-phosphotransferase | ATP + D-Glyceraldehyde -> ADP + Glyceraldehyde3-phosphate | cytosol | 2.7.1.28 | - | -